Lysine Biosynthesis DAP Pathway in Idiomarina loihiensis L2TR
Subsystem of Idiomarina loihiensis L2TR SEED model (ModelSEED/ProjectNotebooks), a genome-scale metabolic model of Idiomarina loihiensis L2TR. It holds 7 reactions and 7 genes.

- H2O + N-Succinyl-L-2,6-diaminopimelate <=> Succinate + LL-2,6-Diaminopimelate in the cytosol. N-Succinyl-LL-2,6-diaminoheptanedioate amidohydrolase (EC 3.5.1.18), encoded by peg.1860.
- LL-2,6-Diaminopimelate <=> meso-2,6-Diaminopimelate in the cytosol. LL-2,6-Diaminoheptanedioate 2-epimerase (EC 5.1.1.7), encoded by peg.2542.
- H+ + meso-2,6-Diaminopimelate => CO2 + L-Lysine in the cytosol. meso-2,6-Diaminoheptanedioate carboxy-lyase (EC 4.1.1.20), encoded by peg.2543.
- H2O + Succinyl-CoA + tetrahydrodipicolinate <=> CoA + N-Succinyl-L-2-amino-6-oxopimelate in the cytosol. Succinyl-CoA:2,3,4,5-tetrahydropyridine-2,6-dicarboxylate (EC 2.3.1.117), encoded by peg.854.
- 2-Oxoglutarate + N-Succinyl-L-2,6-diaminopimelate <=> L-Glutamate + N-Succinyl-L-2-amino-6-oxopimelate in the cytosol. N-Succinyl-L-2,6-diaminoheptanedioate:2-ocoglytarate (EC 2.6.1.17), encoded by peg.2305.
- NADP + tetrahydrodipicolinate <=> NADPH + H+ + Dihydrodipicolinate in the cytosol. 2,3,4,5-Tetrahydrodipicolinate:NADP+ oxidoreductase (EC 1.3.1.26), encoded by peg.353.
- Pyruvate + L-Aspartate4-semialdehyde => 2 H2O + H+ + Dihydrodipicolinate in the cytosol. L-Aspartate-4-semialdehyde hydro-lyase (adding pyruvate and (EC 4.2.1.52), encoded by peg.1865.